SRR9220367.asm1 (Gibbons-Lab/2021_microbiome_course_data): Alanine and Aspartate Metabolism
Organism: an organism or community that the file does not name
5 reactions and 11 genes.
The model file names no subsystems; reactions are grouped by the subsystem or pathway that their identifiers have in BiGG, VMH, KEGG or MetaCyc, so a group may be only a fragment of its pathway.

1. Alanine racemase, EC 5.1.1.1
   L-Alanine <-> D-Alanine  (cytosol)
   Genes: k141_11_41 or k141_9_23

2. L-alanine transaminase, EC 2.6.1.2
   2-Oxoglutarate + L-Alanine <-> L-Glutamate + Pyruvate  (cytosol)
   Genes: k141_5_19 or k141_9_409

3. Aspartate transaminase, EC 2.6.1.1
   2-Oxoglutarate + L-Aspartate <-> L-Glutamate + Oxaloacetate  (cytosol)
   Genes: k141_15_183 or k141_15_233 or k141_17_260 or k141_5_19 or k141_9_39 or k141_9_409

4. L-asparaginase, EC 3.5.1.1, 3.5.1.38, 3.5.5.4
   L-Asparagine + H2O -> L-Aspartate + Ammonium  (cytosol)
   Genes: k141_15_21 or k141_17_211 or k141_9_321

5. Asparagine synthase (glutamine-hydrolysing), EC 6.3.5.4
   L-Aspartate + ATP + L-Glutamine + H2O -> AMP + L-Asparagine + L-Glutamate + H+ + Diphosphate  (cytosol)
   Genes: k141_9_321

Genes: k141_11_41, k141_9_23, k141_5_19, k141_9_409, k141_15_21, k141_17_211, k141_9_321, k141_15_183, k141_15_233, k141_17_260, k141_9_39